Path2Models BMID000000141860: Ascorbate and aldarate metabolism
Organism: Acidovorax avenae (strain ATCC 19860 / DSM 7227 / JCM 20985 / NCPPB 1011)
10 reactions and 15 genes.
The model assigns no subsystems; reactions are grouped by the KEGG pathway of their KEGG reaction, so a group may be only a fragment of its pathway. Arrows are two-way because the pipeline did not curate directions.

1. R07671, EC 2.7.1.69
   ascorbate + Protein N(pi)-phospho-L-histidine ⇌ Protein histidine + L-ascorbate-6-phosphate  (intracellular)
   Genes: ACAV_RS02040 [Acav_0420]

2. L-galactose:NAD+ 1-oxidoreductase, EC 1.1.1.122, 1.1.1.316
   H(+) + NADH(2-) + L-galactono-1,4-lactone ⇌ L-galactopyranose + NAD(+)  (intracellular)
   Genes: ACAV_RS08180 [Acav_1659]

3. D-Glucuronolactone:NAD+ oxidoreductase, EC 1.2.1.3
   3 H(+) + NADH(2-) + D-glucarate ⇌ D-glucurono-6,3-lactone + 2 H2O + NAD(+)  (intracellular)
   Genes: ACAV_RS05140 [Acav_1053] or adh [Acav_2020] or ACAV_RS12125 [Acav_2451] or ACAV_RS12555 [Acav_2537] or ACAV_RS14300 [Acav_2884]

4. D-Glucarate hydro-lyase, EC 4.2.1.40
   H2O + 5-dehydro-4-deoxy-D-glucarate(2-) ⇌ D-glucarate  (intracellular)
   Genes: gudD [Acav_3539]

5. D-glucarate hydro-lyase, EC 4.2.1.40
   H2O + 2-dehydro-3-deoxy-D-glucarate(2-) ⇌ D-glucarate  (intracellular)
   Genes: gudD [Acav_3539]

6. galactarate hydro-lyase (5-dehydro-4-deoxy-D-glucarate-forming), EC 4.2.1.42
   H2O + 5-dehydro-4-deoxy-D-glucarate(2-) ⇌ D-galactarate  (intracellular)
   Genes: garD [Acav_2608]

7. 5-Dehydro-4-deoxy-D-glucarate hydro-lyase (decarboxylating), EC 4.2.1.41
   H(+) + 5-dehydro-4-deoxy-D-glucarate(2-) ⇌ CO(2) + H2O + 2,5-dioxopentanoate  (intracellular)
   Genes: kdgD [Acav_2616]

8. 2,5-dioxopentanoate:NADP+ 5-oxidoreductase, EC 1.2.1.-, 1.2.1.26, 1.2.1.3
   H2O + NADP(+) + 2,5-dioxopentanoate ⇌ 2 H(+) + 2-oxoglutarate + NADPH  (intracellular)
   Genes: ACAV_RS05140 [Acav_1053] or adh [Acav_2020] or ACAV_RS12125 [Acav_2451] or ACAV_RS12555 [Acav_2537] or ACAV_RS14300 [Acav_2884]

9. L-Gulono-1,4-lactone lactonohydrolase, EC 3.1.1.17, 3.1.1.25
   H2O + L-gulono-1,4-lactone ⇌ H(+) + L-gulonate  (intracellular)
   Genes: ACAV_RS07960 [Acav_1615] or ACAV_RS10630 [Acav_2152] or ACAV_RS12900 [Acav_2607] or ACAV_RS23145 [Acav_4662]

10. L-Arabinonate hydro-lyase, EC 4.2.1.25
   L-arabinonate ⇌ 2-dehydro-3-deoxy-L-arabinonate + H2O  (intracellular)
   Genes: ACAV_RS14340 [Acav_2892]